Model Exported from COBRA Toolbox (hongzhonglu/yeast_GEM_multi_omics_analysis): Phosphatidylinositol signaling system
Organism: Saccharomyces cerevisiae S288C
4 reactions and 1 gene.

- 4-diphospho-1D-myo-inositol pentakisphosphate + ATP + H+ → 4,5-bis(diphospho)-1D-myo-inositol tetrakisphosphate + ADP in the cytoplasm. 4PP-IP5 pyrophosphorylation to 4,5-PP2-IP4, encoded by KCS1. model.S(601,57) curated (PR #222) | model.S(610,57) curated (PR #222)
- ATP + myo-inositol hexakisphosphate → 5-diphospho-1D-myo-inositol pentakisphosphate + ADP in the cytoplasm. 5-diphosphoinositol-1,2,3,4,6-pentakisphosphate synthase, encoded by KCS1. model.S(601,66) curated (PR #222)
- 6-diphospho-1D-myo-inositol pentakisphosphate + ATP + H+ → 5,6-bis(diphospho)-1D-myo-inositol tetrakisphosphate + ADP in the cytoplasm. 6PP-IP5 pyrophosphorylation to 5,6-PP2-IP4, encoded by KCS1. alternative MetaNetX ID MNXR112453 (PR #220) | alternative KEGG ID R08964 (PR #220) | model.S(601,76) curated (PR #222) | model.S(610,76) curated (PR #222)
- ATP + 2 H+ + myo-inositol 1,3,4,5,6-pentakisphosphate + 2 phosphate → 5,6-bis(diphospho)-1D-myo-inositol tetrakisphosphate + ADP + 2 H2O in the cytoplasm. diphosphoinositol-1,3,4,6-tetrakisphosphate synthase, encoded by KCS1. model.S(601,315) curated (PR #222)